One subsystem of Generated from BioCyc Pathway/Genome Database (ErlonMendes/Engenharia-Quimica-MATLAB), a genome-scale metabolic model of Clostridium acetobutylicum ATCC 824: 4 reactions and 4 genes.

reaction | equation | compartment | EC | gene rule | PMID
Lactose 6-phosphate 6-phosphogalactohydrolase | alpha-lactose 6'-phosphate + H2O => alpha-D-galactose 6-phosphate + beta-D-glucose | CCO-CYTOSOL | 3.2.1.85 | CA_C2963 | -
D-Galactose 6-phosphate ketol-isomerase | alpha-D-galactose 6-phosphate => D-tagatofuranose 6-phosphate | CCO-CYTOSOL | 5.3.1.26 | (CA_C2953) or (CA_C2954) | -
ATP:D-tagatose-6-phosphate 1-phosphotransferase | D-tagatofuranose 6-phosphate + ATP => H+ + D-tagatofuranose 1,6-bisphosphate + ADP | CCO-CYTOSOL | 2.7.1.144 | CA_C2951 | -
D-Tagatose 1,6-bisphosphate triosephosphate lyase | D-tagatofuranose 1,6-bisphosphate => dihydroxyacetone phosphate + D-glyceraldehyde 3-phosphate | CCO-CYTOSOL | 4.1.2.40 | - | -

Genes: CA_C2953, CA_C2954, CA_C2951, CA_C2963

Subsystem: lactose and galactose degradation I